Pancreatic triacylglycerol lipase (gene PNLIP, UniProt P16233, HMDBP00221, locus 10q26.1); also called PL, Pancreatic lipase, PTL (part 13 of 28)

Organism: Homo sapiens

Associated metabolites
TG(16:1(9Z)/18:1(11Z)/20:4(8Z,11Z,14Z,17Z)); TG(16:1(9Z)/18:1(11Z)/20:5(5Z,8Z,11Z,14Z,17Z)); TG(16:1(9Z)/18:1(11Z)/22:5(7Z,10Z,13Z,16Z,19Z)); TG(16:1(9Z)/18:1(11Z)/22:6(4Z,7Z,10Z,13Z,16Z,19Z)); TG(16:1(9Z)/18:1(11Z)/O-18:0); TG(16:1(9Z)/18:1(9Z)/16:1(9Z)); TG(16:1(9Z)/18:1(9Z)/18:1(11Z)); TG(16:1(9Z)/18:1(9Z)/20:3(5Z,8Z,11Z)); TG(16:1(9Z)/18:1(9Z)/22:1(13Z)); TG(16:1(9Z)/18:1(9Z)/24:1(15Z)); TG(16:1(9Z)/18:1(9Z)/18:3(6Z,9Z,12Z)); TG(16:1(9Z)/18:1(9Z)/20:2n6); TG(16:1(9Z)/18:1(9Z)/20:3n6); TG(16:1(9Z)/18:1(9Z)/22:2(13Z,16Z)); TG(16:1(9Z)/18:1(9Z)/22:4(7Z,10Z,13Z,16Z)); TG(16:1(9Z)/18:1(9Z)/22:5(4Z,7Z,10Z,13Z,16Z)); TG(16:1(9Z)/18:1(9Z)/18:3(9Z,12Z,15Z)); TG(16:1(9Z)/18:1(9Z)/18:4(6Z,9Z,12Z,15Z)); TG(16:1(9Z)/18:1(9Z)/20:4(8Z,11Z,14Z,17Z)); TG(16:1(9Z)/18:1(9Z)/20:5(5Z,8Z,11Z,14Z,17Z)); TG(16:1(9Z)/18:1(9Z)/22:5(7Z,10Z,13Z,16Z,19Z)); TG(16:1(9Z)/18:1(9Z)/22:6(4Z,7Z,10Z,13Z,16Z,19Z)); TG(16:1(9Z)/18:1(9Z)/O-18:0); TG(16:1(9Z)/20:1(11Z)/16:1(9Z)); TG(16:1(9Z)/20:1(11Z)/18:1(11Z)); TG(16:1(9Z)/20:1(11Z)/18:1(9Z)); TG(16:1(9Z)/20:1(11Z)/20:3(5Z,8Z,11Z)); TG(16:1(9Z)/20:1(11Z)/22:1(13Z)); TG(16:1(9Z)/20:1(11Z)/24:1(15Z)); TG(16:1(9Z)/20:1(11Z)/18:2(9Z,12Z)); TG(16:1(9Z)/20:1(11Z)/18:3(6Z,9Z,12Z)); TG(16:1(9Z)/20:1(11Z)/20:2n6); TG(16:1(9Z)/20:1(11Z)/20:3n6); TG(16:1(9Z)/20:1(11Z)/22:2(13Z,16Z)); TG(16:1(9Z)/20:1(11Z)/22:4(7Z,10Z,13Z,16Z)); TG(16:1(9Z)/20:1(11Z)/22:5(4Z,7Z,10Z,13Z,16Z)); TG(16:1(9Z)/20:1(11Z)/18:3(9Z,12Z,15Z)); TG(16:1(9Z)/20:1(11Z)/18:4(6Z,9Z,12Z,15Z)); TG(16:1(9Z)/20:1(11Z)/20:4(8Z,11Z,14Z,17Z)); TG(16:1(9Z)/20:1(11Z)/20:5(5Z,8Z,11Z,14Z,17Z)); TG(16:1(9Z)/20:1(11Z)/22:5(7Z,10Z,13Z,16Z,19Z)); TG(16:1(9Z)/20:1(11Z)/22:6(4Z,7Z,10Z,13Z,16Z,19Z)); TG(16:1(9Z)/20:1(11Z)/O-18:0); TG(16:1(9Z)/20:3(5Z,8Z,11Z)/16:1(9Z)); TG(16:1(9Z)/20:3(5Z,8Z,11Z)/18:1(11Z)); TG(16:1(9Z)/20:3(5Z,8Z,11Z)/18:1(9Z)); TG(16:1(9Z)/20:3(5Z,8Z,11Z)/20:1(11Z)); TG(16:1(9Z)/20:3(5Z,8Z,11Z)/20:3(5Z,8Z,11Z)); TG(16:1(9Z)/20:3(5Z,8Z,11Z)/22:1(13Z)); TG(16:1(9Z)/20:3(5Z,8Z,11Z)/24:1(15Z)); TG(16:1(9Z)/20:3(5Z,8Z,11Z)/18:2(9Z,12Z)); TG(16:1(9Z)/20:3(5Z,8Z,11Z)/18:3(6Z,9Z,12Z)); TG(16:1(9Z)/20:3(5Z,8Z,11Z)/20:2n6); TG(16:1(9Z)/20:3(5Z,8Z,11Z)/20:3n6); TG(16:1(9Z)/20:3(5Z,8Z,11Z)/20:4(5Z,8Z,11Z,14Z)); TG(16:1(9Z)/20:3(5Z,8Z,11Z)/22:2(13Z,16Z)); TG(16:1(9Z)/20:3(5Z,8Z,11Z)/22:4(7Z,10Z,13Z,16Z)); TG(16:1(9Z)/20:3(5Z,8Z,11Z)/22:5(4Z,7Z,10Z,13Z,16Z)); TG(16:1(9Z)/20:3(5Z,8Z,11Z)/18:3(9Z,12Z,15Z)); TG(16:1(9Z)/20:3(5Z,8Z,11Z)/18:4(6Z,9Z,12Z,15Z)); TG(16:1(9Z)/20:3(5Z,8Z,11Z)/20:4(8Z,11Z,14Z,17Z)); TG(16:1(9Z)/20:3(5Z,8Z,11Z)/20:5(5Z,8Z,11Z,14Z,17Z)); TG(16:1(9Z)/20:3(5Z,8Z,11Z)/22:5(7Z,10Z,13Z,16Z,19Z)); TG(16:1(9Z)/20:3(5Z,8Z,11Z)/22:6(4Z,7Z,10Z,13Z,16Z,19Z)); TG(16:1(9Z)/20:3(5Z,8Z,11Z)/O-18:0); TG(16:1(9Z)/22:1(13Z)/16:1(9Z)); TG(16:1(9Z)/22:1(13Z)/18:1(11Z)); TG(16:1(9Z)/22:1(13Z)/18:1(9Z)); TG(16:1(9Z)/22:1(13Z)/20:1(11Z)); TG(16:1(9Z)/22:1(13Z)/20:3(5Z,8Z,11Z)); TG(16:1(9Z)/22:1(13Z)/22:1(13Z)); TG(16:1(9Z)/22:1(13Z)/24:1(15Z)); TG(16:1(9Z)/22:1(13Z)/18:2(9Z,12Z)); TG(16:1(9Z)/22:1(13Z)/18:3(6Z,9Z,12Z)); TG(16:1(9Z)/22:1(13Z)/20:2n6); TG(16:1(9Z)/22:1(13Z)/20:3n6); TG(16:1(9Z)/22:1(13Z)/20:4(5Z,8Z,11Z,14Z)); TG(16:1(9Z)/22:1(13Z)/22:2(13Z,16Z)); TG(16:1(9Z)/22:1(13Z)/22:4(7Z,10Z,13Z,16Z)); TG(16:1(9Z)/22:1(13Z)/22:5(4Z,7Z,10Z,13Z,16Z)); TG(16:1(9Z)/22:1(13Z)/18:3(9Z,12Z,15Z)); TG(16:1(9Z)/22:1(13Z)/18:4(6Z,9Z,12Z,15Z)); TG(16:1(9Z)/22:1(13Z)/20:4(8Z,11Z,14Z,17Z)); TG(16:1(9Z)/22:1(13Z)/20:5(5Z,8Z,11Z,14Z,17Z)); TG(16:1(9Z)/22:1(13Z)/22:5(7Z,10Z,13Z,16Z,19Z)); TG(16:1(9Z)/22:1(13Z)/22:6(4Z,7Z,10Z,13Z,16Z,19Z)); TG(16:1(9Z)/22:1(13Z)/O-18:0); TG(16:1(9Z)/24:1(15Z)/16:1(9Z)); TG(16:1(9Z)/24:1(15Z)/18:1(11Z)); TG(16:1(9Z)/24:1(15Z)/18:1(9Z)); TG(16:1(9Z)/24:1(15Z)/20:1(11Z)); TG(16:1(9Z)/24:1(15Z)/20:3(5Z,8Z,11Z)); TG(16:1(9Z)/24:1(15Z)/22:1(13Z)); TG(16:1(9Z)/24:1(15Z)/24:1(15Z)); TG(16:1(9Z)/24:1(15Z)/18:2(9Z,12Z)); TG(16:1(9Z)/24:1(15Z)/18:3(6Z,9Z,12Z)); TG(16:1(9Z)/24:1(15Z)/20:2n6); TG(16:1(9Z)/24:1(15Z)/20:3n6); TG(16:1(9Z)/24:1(15Z)/20:4(5Z,8Z,11Z,14Z)); TG(16:1(9Z)/24:1(15Z)/22:2(13Z,16Z)); TG(16:1(9Z)/24:1(15Z)/22:4(7Z,10Z,13Z,16Z)); TG(16:1(9Z)/24:1(15Z)/22:5(4Z,7Z,10Z,13Z,16Z)); TG(16:1(9Z)/24:1(15Z)/18:3(9Z,12Z,15Z)); TG(16:1(9Z)/24:1(15Z)/18:4(6Z,9Z,12Z,15Z)); TG(16:1(9Z)/24:1(15Z)/20:4(8Z,11Z,14Z,17Z)); TG(16:1(9Z)/24:1(15Z)/20:5(5Z,8Z,11Z,14Z,17Z)); TG(16:1(9Z)/24:1(15Z)/22:5(7Z,10Z,13Z,16Z,19Z)); TG(16:1(9Z)/24:1(15Z)/22:6(4Z,7Z,10Z,13Z,16Z,19Z)); TG(16:1(9Z)/24:1(15Z)/O-18:0); TG(16:1(9Z)/18:2(9Z,12Z)/16:1(9Z)); TG(16:1(9Z)/18:2(9Z,12Z)/18:1(11Z)); TG(16:1(9Z)/18:2(9Z,12Z)/18:1(9Z)); TG(16:1(9Z)/18:2(9Z,12Z)/20:3(5Z,8Z,11Z)); TG(16:1(9Z)/18:2(9Z,12Z)/22:1(13Z)); TG(16:1(9Z)/18:2(9Z,12Z)/24:1(15Z)); TG(16:1(9Z)/18:2(9Z,12Z)/18:3(6Z,9Z,12Z)); TG(16:1(9Z)/18:2(9Z,12Z)/20:2n6); TG(16:1(9Z)/18:2(9Z,12Z)/20:3n6); TG(16:1(9Z)/18:2(9Z,12Z)/22:2(13Z,16Z)); TG(16:1(9Z)/18:2(9Z,12Z)/22:4(7Z,10Z,13Z,16Z)); TG(16:1(9Z)/18:2(9Z,12Z)/22:5(4Z,7Z,10Z,13Z,16Z)); TG(16:1(9Z)/18:2(9Z,12Z)/18:3(9Z,12Z,15Z)); TG(16:1(9Z)/18:2(9Z,12Z)/18:4(6Z,9Z,12Z,15Z)); TG(16:1(9Z)/18:2(9Z,12Z)/20:4(8Z,11Z,14Z,17Z)); TG(16:1(9Z)/18:2(9Z,12Z)/20:5(5Z,8Z,11Z,14Z,17Z)); TG(16:1(9Z)/18:2(9Z,12Z)/22:5(7Z,10Z,13Z,16Z,19Z)); TG(16:1(9Z)/18:2(9Z,12Z)/22:6(4Z,7Z,10Z,13Z,16Z,19Z)); TG(16:1(9Z)/18:2(9Z,12Z)/O-18:0); TG(16:1(9Z)/18:3(6Z,9Z,12Z)/16:1(9Z)); TG(16:1(9Z)/18:3(6Z,9Z,12Z)/18:1(11Z)); TG(16:1(9Z)/18:3(6Z,9Z,12Z)/18:1(9Z)); TG(16:1(9Z)/18:3(6Z,9Z,12Z)/20:1(11Z)); TG(16:1(9Z)/18:3(6Z,9Z,12Z)/20:3(5Z,8Z,11Z)); TG(16:1(9Z)/18:3(6Z,9Z,12Z)/22:1(13Z)); TG(16:1(9Z)/18:3(6Z,9Z,12Z)/24:1(15Z)); TG(16:1(9Z)/18:3(6Z,9Z,12Z)/18:2(9Z,12Z)); TG(16:1(9Z)/18:3(6Z,9Z,12Z)/18:3(6Z,9Z,12Z)); TG(16:1(9Z)/18:3(6Z,9Z,12Z)/20:2n6); TG(16:1(9Z)/18:3(6Z,9Z,12Z)/20:3n6); TG(16:1(9Z)/18:3(6Z,9Z,12Z)/20:4(5Z,8Z,11Z,14Z)); TG(16:1(9Z)/18:3(6Z,9Z,12Z)/22:2(13Z,16Z)); TG(16:1(9Z)/18:3(6Z,9Z,12Z)/22:4(7Z,10Z,13Z,16Z)); TG(16:1(9Z)/18:3(6Z,9Z,12Z)/22:5(4Z,7Z,10Z,13Z,16Z)); TG(16:1(9Z)/18:3(6Z,9Z,12Z)/18:3(9Z,12Z,15Z)); TG(16:1(9Z)/18:3(6Z,9Z,12Z)/18:4(6Z,9Z,12Z,15Z)); TG(16:1(9Z)/18:3(6Z,9Z,12Z)/20:4(8Z,11Z,14Z,17Z)); TG(16:1(9Z)/18:3(6Z,9Z,12Z)/20:5(5Z,8Z,11Z,14Z,17Z)); TG(16:1(9Z)/18:3(6Z,9Z,12Z)/22:5(7Z,10Z,13Z,16Z,19Z)); TG(16:1(9Z)/18:3(6Z,9Z,12Z)/22:6(4Z,7Z,10Z,13Z,16Z,19Z)); TG(16:1(9Z)/18:3(6Z,9Z,12Z)/O-18:0); TG(16:1(9Z)/20:2n6/16:1(9Z)); TG(16:1(9Z)/20:2n6/18:1(11Z)); TG(16:1(9Z)/20:2n6/18:1(9Z)); TG(16:1(9Z)/20:2n6/20:1(11Z)); TG(16:1(9Z)/20:2n6/20:3(5Z,8Z,11Z)); TG(16:1(9Z)/20:2n6/22:1(13Z)); TG(16:1(9Z)/20:2n6/24:1(15Z)); TG(16:1(9Z)/20:2n6/18:2(9Z,12Z)); TG(16:1(9Z)/20:2n6/18:3(6Z,9Z,12Z)); TG(16:1(9Z)/20:2n6/20:2n6); TG(16:1(9Z)/20:2n6/20:3n6); TG(16:1(9Z)/20:2n6/20:4(5Z,8Z,11Z,14Z)); TG(16:1(9Z)/20:2n6/22:2(13Z,16Z)); TG(16:1(9Z)/20:2n6/22:4(7Z,10Z,13Z,16Z)); TG(16:1(9Z)/20:2n6/22:5(4Z,7Z,10Z,13Z,16Z)); TG(16:1(9Z)/20:2n6/18:3(9Z,12Z,15Z)); TG(16:1(9Z)/20:2n6/18:4(6Z,9Z,12Z,15Z)); TG(16:1(9Z)/20:2n6/20:4(8Z,11Z,14Z,17Z)); TG(16:1(9Z)/20:2n6/20:5(5Z,8Z,11Z,14Z,17Z)); TG(16:1(9Z)/20:2n6/22:5(7Z,10Z,13Z,16Z,19Z)); TG(16:1(9Z)/20:2n6/22:6(4Z,7Z,10Z,13Z,16Z,19Z)); TG(16:1(9Z)/20:2n6/O-18:0); TG(16:1(9Z)/20:3n6/16:1(9Z)); TG(16:1(9Z)/20:3n6/18:1(11Z)); TG(16:1(9Z)/20:3n6/18:1(9Z)); TG(16:1(9Z)/20:3n6/20:1(11Z)); TG(16:1(9Z)/20:3n6/20:3(5Z,8Z,11Z)); TG(16:1(9Z)/20:3n6/22:1(13Z)); TG(16:1(9Z)/20:3n6/24:1(15Z)); TG(16:1(9Z)/20:3n6/18:2(9Z,12Z)); TG(16:1(9Z)/20:3n6/18:3(6Z,9Z,12Z)); TG(16:1(9Z)/20:3n6/20:2n6); TG(16:1(9Z)/20:3n6/20:3n6); TG(16:1(9Z)/20:3n6/20:4(5Z,8Z,11Z,14Z)); TG(16:1(9Z)/20:3n6/22:2(13Z,16Z)); TG(16:1(9Z)/20:3n6/22:4(7Z,10Z,13Z,16Z)); TG(16:1(9Z)/20:3n6/22:5(4Z,7Z,10Z,13Z,16Z)); TG(16:1(9Z)/20:3n6/18:3(9Z,12Z,15Z)); TG(16:1(9Z)/20:3n6/18:4(6Z,9Z,12Z,15Z)); TG(16:1(9Z)/20:3n6/20:4(8Z,11Z,14Z,17Z)); TG(16:1(9Z)/20:3n6/20:5(5Z,8Z,11Z,14Z,17Z)); TG(16:1(9Z)/20:3n6/22:5(7Z,10Z,13Z,16Z,19Z)); TG(16:1(9Z)/20:3n6/22:6(4Z,7Z,10Z,13Z,16Z,19Z)); TG(16:1(9Z)/20:3n6/O-18:0); TG(16:1(9Z)/20:4(5Z,8Z,11Z,14Z)/16:1(9Z)); TG(16:1(9Z)/20:4(5Z,8Z,11Z,14Z)/18:1(11Z)); TG(16:1(9Z)/20:4(5Z,8Z,11Z,14Z)/18:1(9Z)); TG(16:1(9Z)/20:4(5Z,8Z,11Z,14Z)/20:1(11Z)); TG(16:1(9Z)/20:4(5Z,8Z,11Z,14Z)/20:3(5Z,8Z,11Z)); TG(16:1(9Z)/20:4(5Z,8Z,11Z,14Z)/22:1(13Z)); TG(16:1(9Z)/20:4(5Z,8Z,11Z,14Z)/24:1(15Z)); TG(16:1(9Z)/20:4(5Z,8Z,11Z,14Z)/18:2(9Z,12Z)); TG(16:1(9Z)/20:4(5Z,8Z,11Z,14Z)/18:3(6Z,9Z,12Z)); TG(16:1(9Z)/20:4(5Z,8Z,11Z,14Z)/20:2n6); TG(16:1(9Z)/20:4(5Z,8Z,11Z,14Z)/20:3n6); TG(16:1(9Z)/20:4(5Z,8Z,11Z,14Z)/22:2(13Z,16Z)); TG(16:1(9Z)/20:4(5Z,8Z,11Z,14Z)/22:4(7Z,10Z,13Z,16Z)); TG(16:1(9Z)/20:4(5Z,8Z,11Z,14Z)/22:5(4Z,7Z,10Z,13Z,16Z)); TG(16:1(9Z)/20:4(5Z,8Z,11Z,14Z)/18:3(9Z,12Z,15Z)); TG(16:1(9Z)/20:4(5Z,8Z,11Z,14Z)/18:4(6Z,9Z,12Z,15Z)); TG(16:1(9Z)/20:4(5Z,8Z,11Z,14Z)/20:4(8Z,11Z,14Z,17Z)); TG(16:1(9Z)/20:4(5Z,8Z,11Z,14Z)/20:5(5Z,8Z,11Z,14Z,17Z)); TG(16:1(9Z)/20:4(5Z,8Z,11Z,14Z)/22:5(7Z,10Z,13Z,16Z,19Z)); TG(16:1(9Z)/20:4(5Z,8Z,11Z,14Z)/22:6(4Z,7Z,10Z,13Z,16Z,19Z)); TG(16:1(9Z)/20:4(5Z,8Z,11Z,14Z)/O-18:0); TG(16:1(9Z)/22:2(13Z,16Z)/16:1(9Z)); TG(16:1(9Z)/22:2(13Z,16Z)/18:1(11Z)); TG(16:1(9Z)/22:2(13Z,16Z)/18:1(9Z)); TG(16:1(9Z)/22:2(13Z,16Z)/20:1(11Z)); TG(16:1(9Z)/22:2(13Z,16Z)/20:3(5Z,8Z,11Z)); TG(16:1(9Z)/22:2(13Z,16Z)/22:1(13Z)); TG(16:1(9Z)/22:2(13Z,16Z)/24:1(15Z)); TG(16:1(9Z)/22:2(13Z,16Z)/18:2(9Z,12Z)); TG(16:1(9Z)/22:2(13Z,16Z)/18:3(6Z,9Z,12Z)); TG(16:1(9Z)/22:2(13Z,16Z)/20:2n6); TG(16:1(9Z)/22:2(13Z,16Z)/20:3n6); TG(16:1(9Z)/22:2(13Z,16Z)/20:4(5Z,8Z,11Z,14Z)); TG(16:1(9Z)/22:2(13Z,16Z)/22:2(13Z,16Z)); TG(16:1(9Z)/22:2(13Z,16Z)/22:4(7Z,10Z,13Z,16Z)); TG(16:1(9Z)/22:2(13Z,16Z)/22:5(4Z,7Z,10Z,13Z,16Z)); TG(16:1(9Z)/22:2(13Z,16Z)/18:3(9Z,12Z,15Z)); TG(16:1(9Z)/22:2(13Z,16Z)/18:4(6Z,9Z,12Z,15Z)); TG(16:1(9Z)/22:2(13Z,16Z)/20:4(8Z,11Z,14Z,17Z)); TG(16:1(9Z)/22:2(13Z,16Z)/20:5(5Z,8Z,11Z,14Z,17Z)); TG(16:1(9Z)/22:2(13Z,16Z)/22:5(7Z,10Z,13Z,16Z,19Z)); TG(16:1(9Z)/22:2(13Z,16Z)/22:6(4Z,7Z,10Z,13Z,16Z,19Z)); TG(16:1(9Z)/22:2(13Z,16Z)/O-18:0); TG(16:1(9Z)/22:4(7Z,10Z,13Z,16Z)/16:1(9Z)); TG(16:1(9Z)/22:4(7Z,10Z,13Z,16Z)/18:1(11Z)); TG(16:1(9Z)/22:4(7Z,10Z,13Z,16Z)/18:1(9Z)); TG(16:1(9Z)/22:4(7Z,10Z,13Z,16Z)/20:1(11Z)); TG(16:1(9Z)/22:4(7Z,10Z,13Z,16Z)/20:3(5Z,8Z,11Z)); TG(16:1(9Z)/22:4(7Z,10Z,13Z,16Z)/22:1(13Z)); TG(16:1(9Z)/22:4(7Z,10Z,13Z,16Z)/24:1(15Z)); TG(16:1(9Z)/22:4(7Z,10Z,13Z,16Z)/18:2(9Z,12Z)); TG(16:1(9Z)/22:4(7Z,10Z,13Z,16Z)/18:3(6Z,9Z,12Z)); TG(16:1(9Z)/22:4(7Z,10Z,13Z,16Z)/20:2n6); TG(16:1(9Z)/22:4(7Z,10Z,13Z,16Z)/20:3n6); TG(16:1(9Z)/22:4(7Z,10Z,13Z,16Z)/20:4(5Z,8Z,11Z,14Z)); TG(16:1(9Z)/22:4(7Z,10Z,13Z,16Z)/22:2(13Z,16Z)); TG(16:1(9Z)/22:4(7Z,10Z,13Z,16Z)/22:4(7Z,10Z,13Z,16Z)); TG(16:1(9Z)/22:4(7Z,10Z,13Z,16Z)/22:5(4Z,7Z,10Z,13Z,16Z)); TG(16:1(9Z)/22:4(7Z,10Z,13Z,16Z)/18:3(9Z,12Z,15Z)); TG(16:1(9Z)/22:4(7Z,10Z,13Z,16Z)/18:4(6Z,9Z,12Z,15Z)); TG(16:1(9Z)/22:4(7Z,10Z,13Z,16Z)/20:4(8Z,11Z,14Z,17Z)); TG(16:1(9Z)/22:4(7Z,10Z,13Z,16Z)/20:5(5Z,8Z,11Z,14Z,17Z)); TG(16:1(9Z)/22:4(7Z,10Z,13Z,16Z)/22:5(7Z,10Z,13Z,16Z,19Z)); TG(16:1(9Z)/22:4(7Z,10Z,13Z,16Z)/22:6(4Z,7Z,10Z,13Z,16Z,19Z)); TG(16:1(9Z)/22:4(7Z,10Z,13Z,16Z)/O-18:0); TG(16:1(9Z)/22:5(4Z,7Z,10Z,13Z,16Z)/16:1(9Z)); TG(16:1(9Z)/22:5(4Z,7Z,10Z,13Z,16Z)/18:1(11Z)); TG(16:1(9Z)/22:5(4Z,7Z,10Z,13Z,16Z)/18:1(9Z)); TG(16:1(9Z)/22:5(4Z,7Z,10Z,13Z,16Z)/20:1(11Z)); TG(16:1(9Z)/22:5(4Z,7Z,10Z,13Z,16Z)/20:3(5Z,8Z,11Z)); TG(16:1(9Z)/22:5(4Z,7Z,10Z,13Z,16Z)/22:1(13Z)); TG(16:1(9Z)/22:5(4Z,7Z,10Z,13Z,16Z)/24:1(15Z)); TG(16:1(9Z)/22:5(4Z,7Z,10Z,13Z,16Z)/18:2(9Z,12Z)); TG(16:1(9Z)/22:5(4Z,7Z,10Z,13Z,16Z)/18:3(6Z,9Z,12Z)); TG(16:1(9Z)/22:5(4Z,7Z,10Z,13Z,16Z)/20:2n6); TG(16:1(9Z)/22:5(4Z,7Z,10Z,13Z,16Z)/20:3n6); TG(16:1(9Z)/22:5(4Z,7Z,10Z,13Z,16Z)/20:4(5Z,8Z,11Z,14Z)); TG(16:1(9Z)/22:5(4Z,7Z,10Z,13Z,16Z)/22:2(13Z,16Z)); TG(16:1(9Z)/22:5(4Z,7Z,10Z,13Z,16Z)/22:4(7Z,10Z,13Z,16Z)); TG(16:1(9Z)/22:5(4Z,7Z,10Z,13Z,16Z)/22:5(4Z,7Z,10Z,13Z,16Z)); TG(16:1(9Z)/22:5(4Z,7Z,10Z,13Z,16Z)/18:3(9Z,12Z,15Z)); TG(16:1(9Z)/22:5(4Z,7Z,10Z,13Z,16Z)/18:4(6Z,9Z,12Z,15Z)); TG(16:1(9Z)/22:5(4Z,7Z,10Z,13Z,16Z)/20:4(8Z,11Z,14Z,17Z)); TG(16:1(9Z)/22:5(4Z,7Z,10Z,13Z,16Z)/20:5(5Z,8Z,11Z,14Z,17Z)); TG(16:1(9Z)/22:5(4Z,7Z,10Z,13Z,16Z)/22:5(7Z,10Z,13Z,16Z,19Z)); TG(16:1(9Z)/22:5(4Z,7Z,10Z,13Z,16Z)/22:6(4Z,7Z,10Z,13Z,16Z,19Z)); TG(16:1(9Z)/22:5(4Z,7Z,10Z,13Z,16Z)/O-18:0); TG(16:1(9Z)/18:3(9Z,12Z,15Z)/16:1(9Z)); TG(16:1(9Z)/18:3(9Z,12Z,15Z)/18:1(11Z)); TG(16:1(9Z)/18:3(9Z,12Z,15Z)/18:1(9Z)); TG(16:1(9Z)/18:3(9Z,12Z,15Z)/20:1(11Z)); TG(16:1(9Z)/18:3(9Z,12Z,15Z)/20:3(5Z,8Z,11Z)); TG(16:1(9Z)/18:3(9Z,12Z,15Z)/22:1(13Z)); TG(16:1(9Z)/18:3(9Z,12Z,15Z)/24:1(15Z)); TG(16:1(9Z)/18:3(9Z,12Z,15Z)/18:2(9Z,12Z)); TG(16:1(9Z)/18:3(9Z,12Z,15Z)/18:3(6Z,9Z,12Z)); TG(16:1(9Z)/18:3(9Z,12Z,15Z)/20:2n6); TG(16:1(9Z)/18:3(9Z,12Z,15Z)/20:3n6); TG(16:1(9Z)/18:3(9Z,12Z,15Z)/20:4(5Z,8Z,11Z,14Z)); TG(16:1(9Z)/18:3(9Z,12Z,15Z)/22:2(13Z,16Z)); TG(16:1(9Z)/18:3(9Z,12Z,15Z)/22:4(7Z,10Z,13Z,16Z)); TG(16:1(9Z)/18:3(9Z,12Z,15Z)/22:5(4Z,7Z,10Z,13Z,16Z)); TG(16:1(9Z)/18:3(9Z,12Z,15Z)/18:3(9Z,12Z,15Z)); TG(16:1(9Z)/18:3(9Z,12Z,15Z)/18:4(6Z,9Z,12Z,15Z)); TG(16:1(9Z)/18:3(9Z,12Z,15Z)/20:4(8Z,11Z,14Z,17Z)); TG(16:1(9Z)/18:3(9Z,12Z,15Z)/20:5(5Z,8Z,11Z,14Z,17Z)); TG(16:1(9Z)/18:3(9Z,12Z,15Z)/22:5(7Z,10Z,13Z,16Z,19Z)); TG(16:1(9Z)/18:3(9Z,12Z,15Z)/22:6(4Z,7Z,10Z,13Z,16Z,19Z)); TG(16:1(9Z)/18:3(9Z,12Z,15Z)/O-18:0); TG(16:1(9Z)/18:4(6Z,9Z,12Z,15Z)/16:1(9Z)); TG(16:1(9Z)/18:4(6Z,9Z,12Z,15Z)/18:1(11Z)); TG(16:1(9Z)/18:4(6Z,9Z,12Z,15Z)/18:1(9Z)); TG(16:1(9Z)/18:4(6Z,9Z,12Z,15Z)/20:1(11Z)); TG(16:1(9Z)/18:4(6Z,9Z,12Z,15Z)/20:3(5Z,8Z,11Z)); TG(16:1(9Z)/18:4(6Z,9Z,12Z,15Z)/22:1(13Z)); TG(16:1(9Z)/18:4(6Z,9Z,12Z,15Z)/24:1(15Z)); TG(16:1(9Z)/18:4(6Z,9Z,12Z,15Z)/18:2(9Z,12Z)); TG(16:1(9Z)/18:4(6Z,9Z,12Z,15Z)/18:3(6Z,9Z,12Z)); TG(16:1(9Z)/18:4(6Z,9Z,12Z,15Z)/20:2n6); TG(16:1(9Z)/18:4(6Z,9Z,12Z,15Z)/20:3n6); TG(16:1(9Z)/18:4(6Z,9Z,12Z,15Z)/20:4(5Z,8Z,11Z,14Z)); TG(16:1(9Z)/18:4(6Z,9Z,12Z,15Z)/22:2(13Z,16Z)); TG(16:1(9Z)/18:4(6Z,9Z,12Z,15Z)/22:4(7Z,10Z,13Z,16Z)); TG(16:1(9Z)/18:4(6Z,9Z,12Z,15Z)/22:5(4Z,7Z,10Z,13Z,16Z)); TG(16:1(9Z)/18:4(6Z,9Z,12Z,15Z)/18:3(9Z,12Z,15Z)); TG(16:1(9Z)/18:4(6Z,9Z,12Z,15Z)/18:4(6Z,9Z,12Z,15Z)); TG(16:1(9Z)/18:4(6Z,9Z,12Z,15Z)/20:4(8Z,11Z,14Z,17Z)); TG(16:1(9Z)/18:4(6Z,9Z,12Z,15Z)/20:5(5Z,8Z,11Z,14Z,17Z)); TG(16:1(9Z)/18:4(6Z,9Z,12Z,15Z)/22:5(7Z,10Z,13Z,16Z,19Z)); TG(16:1(9Z)/18:4(6Z,9Z,12Z,15Z)/22:6(4Z,7Z,10Z,13Z,16Z,19Z)); TG(16:1(9Z)/18:4(6Z,9Z,12Z,15Z)/O-18:0); TG(16:1(9Z)/20:4(8Z,11Z,14Z,17Z)/16:1(9Z)); TG(16:1(9Z)/20:4(8Z,11Z,14Z,17Z)/18:1(11Z)); TG(16:1(9Z)/20:4(8Z,11Z,14Z,17Z)/18:1(9Z)); TG(16:1(9Z)/20:4(8Z,11Z,14Z,17Z)/20:1(11Z)); TG(16:1(9Z)/20:4(8Z,11Z,14Z,17Z)/20:3(5Z,8Z,11Z)); TG(16:1(9Z)/20:4(8Z,11Z,14Z,17Z)/22:1(13Z)); TG(16:1(9Z)/20:4(8Z,11Z,14Z,17Z)/24:1(15Z)); TG(16:1(9Z)/20:4(8Z,11Z,14Z,17Z)/18:2(9Z,12Z)); TG(16:1(9Z)/20:4(8Z,11Z,14Z,17Z)/18:3(6Z,9Z,12Z)); TG(16:1(9Z)/20:4(8Z,11Z,14Z,17Z)/20:2n6); TG(16:1(9Z)/20:4(8Z,11Z,14Z,17Z)/20:3n6); TG(16:1(9Z)/20:4(8Z,11Z,14Z,17Z)/20:4(5Z,8Z,11Z,14Z)); TG(16:1(9Z)/20:4(8Z,11Z,14Z,17Z)/22:2(13Z,16Z)); TG(16:1(9Z)/20:4(8Z,11Z,14Z,17Z)/22:4(7Z,10Z,13Z,16Z)); TG(16:1(9Z)/20:4(8Z,11Z,14Z,17Z)/22:5(4Z,7Z,10Z,13Z,16Z)); TG(16:1(9Z)/20:4(8Z,11Z,14Z,17Z)/18:3(9Z,12Z,15Z)); TG(16:1(9Z)/20:4(8Z,11Z,14Z,17Z)/18:4(6Z,9Z,12Z,15Z)); TG(16:1(9Z)/20:4(8Z,11Z,14Z,17Z)/20:4(8Z,11Z,14Z,17Z)); TG(16:1(9Z)/20:4(8Z,11Z,14Z,17Z)/20:5(5Z,8Z,11Z,14Z,17Z)); TG(16:1(9Z)/20:4(8Z,11Z,14Z,17Z)/22:5(7Z,10Z,13Z,16Z,19Z)); TG(16:1(9Z)/20:4(8Z,11Z,14Z,17Z)/22:6(4Z,7Z,10Z,13Z,16Z,19Z)); TG(16:1(9Z)/20:4(8Z,11Z,14Z,17Z)/O-18:0); TG(16:1(9Z)/20:5(5Z,8Z,11Z,14Z,17Z)/16:1(9Z)); TG(16:1(9Z)/20:5(5Z,8Z,11Z,14Z,17Z)/18:1(11Z)); TG(16:1(9Z)/20:5(5Z,8Z,11Z,14Z,17Z)/18:1(9Z)); TG(16:1(9Z)/20:5(5Z,8Z,11Z,14Z,17Z)/20:1(11Z)); TG(16:1(9Z)/20:5(5Z,8Z,11Z,14Z,17Z)/20:3(5Z,8Z,11Z)); TG(16:1(9Z)/20:5(5Z,8Z,11Z,14Z,17Z)/22:1(13Z)); TG(16:1(9Z)/20:5(5Z,8Z,11Z,14Z,17Z)/24:1(15Z)); TG(16:1(9Z)/20:5(5Z,8Z,11Z,14Z,17Z)/18:2(9Z,12Z)); TG(16:1(9Z)/20:5(5Z,8Z,11Z,14Z,17Z)/18:3(6Z,9Z,12Z)); TG(16:1(9Z)/20:5(5Z,8Z,11Z,14Z,17Z)/20:2n6); TG(16:1(9Z)/20:5(5Z,8Z,11Z,14Z,17Z)/20:3n6); TG(16:1(9Z)/20:5(5Z,8Z,11Z,14Z,17Z)/20:4(5Z,8Z,11Z,14Z)); TG(16:1(9Z)/20:5(5Z,8Z,11Z,14Z,17Z)/22:2(13Z,16Z)); TG(16:1(9Z)/20:5(5Z,8Z,11Z,14Z,17Z)/22:4(7Z,10Z,13Z,16Z)); TG(16:1(9Z)/20:5(5Z,8Z,11Z,14Z,17Z)/22:5(4Z,7Z,10Z,13Z,16Z)); TG(16:1(9Z)/20:5(5Z,8Z,11Z,14Z,17Z)/18:3(9Z,12Z,15Z)); TG(16:1(9Z)/20:5(5Z,8Z,11Z,14Z,17Z)/18:4(6Z,9Z,12Z,15Z)); TG(16:1(9Z)/20:5(5Z,8Z,11Z,14Z,17Z)/20:4(8Z,11Z,14Z,17Z)); TG(16:1(9Z)/20:5(5Z,8Z,11Z,14Z,17Z)/20:5(5Z,8Z,11Z,14Z,17Z)); TG(16:1(9Z)/20:5(5Z,8Z,11Z,14Z,17Z)/22:5(7Z,10Z,13Z,16Z,19Z)); TG(16:1(9Z)/20:5(5Z,8Z,11Z,14Z,17Z)/22:6(4Z,7Z,10Z,13Z,16Z,19Z)); TG(16:1(9Z)/20:5(5Z,8Z,11Z,14Z,17Z)/O-18:0); TG(16:1(9Z)/22:5(7Z,10Z,13Z,16Z,19Z)/16:1(9Z)); TG(16:1(9Z)/22:5(7Z,10Z,13Z,16Z,19Z)/18:1(11Z)); TG(16:1(9Z)/22:5(7Z,10Z,13Z,16Z,19Z)/18:1(9Z)); TG(16:1(9Z)/22:5(7Z,10Z,13Z,16Z,19Z)/20:1(11Z)); TG(16:1(9Z)/22:5(7Z,10Z,13Z,16Z,19Z)/20:3(5Z,8Z,11Z)); TG(16:1(9Z)/22:5(7Z,10Z,13Z,16Z,19Z)/22:1(13Z)); TG(16:1(9Z)/22:5(7Z,10Z,13Z,16Z,19Z)/24:1(15Z)); TG(16:1(9Z)/22:5(7Z,10Z,13Z,16Z,19Z)/18:2(9Z,12Z)); TG(16:1(9Z)/22:5(7Z,10Z,13Z,16Z,19Z)/18:3(6Z,9Z,12Z)); TG(16:1(9Z)/22:5(7Z,10Z,13Z,16Z,19Z)/20:2n6); TG(16:1(9Z)/22:5(7Z,10Z,13Z,16Z,19Z)/20:3n6); TG(16:1(9Z)/22:5(7Z,10Z,13Z,16Z,19Z)/20:4(5Z,8Z,11Z,14Z)); TG(16:1(9Z)/22:5(7Z,10Z,13Z,16Z,19Z)/22:2(13Z,16Z)); TG(16:1(9Z)/22:5(7Z,10Z,13Z,16Z,19Z)/22:4(7Z,10Z,13Z,16Z)); TG(16:1(9Z)/22:5(7Z,10Z,13Z,16Z,19Z)/22:5(4Z,7Z,10Z,13Z,16Z)); TG(16:1(9Z)/22:5(7Z,10Z,13Z,16Z,19Z)/18:3(9Z,12Z,15Z)); TG(16:1(9Z)/22:5(7Z,10Z,13Z,16Z,19Z)/18:4(6Z,9Z,12Z,15Z)); TG(16:1(9Z)/22:5(7Z,10Z,13Z,16Z,19Z)/20:4(8Z,11Z,14Z,17Z)); TG(16:1(9Z)/22:5(7Z,10Z,13Z,16Z,19Z)/20:5(5Z,8Z,11Z,14Z,17Z)); TG(16:1(9Z)/22:5(7Z,10Z,13Z,16Z,19Z)/22:5(7Z,10Z,13Z,16Z,19Z)); TG(16:1(9Z)/22:5(7Z,10Z,13Z,16Z,19Z)/22:6(4Z,7Z,10Z,13Z,16Z,19Z)); TG(16:1(9Z)/22:5(7Z,10Z,13Z,16Z,19Z)/O-18:0); TG(16:1(9Z)/22:6(4Z,7Z,10Z,13Z,16Z,19Z)/16:1(9Z)); TG(16:1(9Z)/22:6(4Z,7Z,10Z,13Z,16Z,19Z)/18:1(11Z)); TG(16:1(9Z)/22:6(4Z,7Z,10Z,13Z,16Z,19Z)/18:1(9Z)); TG(16:1(9Z)/22:6(4Z,7Z,10Z,13Z,16Z,19Z)/20:1(11Z)); TG(16:1(9Z)/22:6(4Z,7Z,10Z,13Z,16Z,19Z)/20:3(5Z,8Z,11Z)); TG(16:1(9Z)/22:6(4Z,7Z,10Z,13Z,16Z,19Z)/22:1(13Z)); TG(16:1(9Z)/22:6(4Z,7Z,10Z,13Z,16Z,19Z)/24:1(15Z)); TG(16:1(9Z)/22:6(4Z,7Z,10Z,13Z,16Z,19Z)/18:2(9Z,12Z)); TG(16:1(9Z)/22:6(4Z,7Z,10Z,13Z,16Z,19Z)/18:3(6Z,9Z,12Z)); TG(16:1(9Z)/22:6(4Z,7Z,10Z,13Z,16Z,19Z)/20:2n6); TG(16:1(9Z)/22:6(4Z,7Z,10Z,13Z,16Z,19Z)/20:3n6); TG(16:1(9Z)/22:6(4Z,7Z,10Z,13Z,16Z,19Z)/20:4(5Z,8Z,11Z,14Z)); TG(16:1(9Z)/22:6(4Z,7Z,10Z,13Z,16Z,19Z)/22:2(13Z,16Z)); TG(16:1(9Z)/22:6(4Z,7Z,10Z,13Z,16Z,19Z)/22:4(7Z,10Z,13Z,16Z)); TG(16:1(9Z)/22:6(4Z,7Z,10Z,13Z,16Z,19Z)/22:5(4Z,7Z,10Z,13Z,16Z)); TG(16:1(9Z)/22:6(4Z,7Z,10Z,13Z,16Z,19Z)/18:3(9Z,12Z,15Z)); TG(16:1(9Z)/22:6(4Z,7Z,10Z,13Z,16Z,19Z)/18:4(6Z,9Z,12Z,15Z)); TG(16:1(9Z)/22:6(4Z,7Z,10Z,13Z,16Z,19Z)/20:4(8Z,11Z,14Z,17Z)); TG(16:1(9Z)/22:6(4Z,7Z,10Z,13Z,16Z,19Z)/20:5(5Z,8Z,11Z,14Z,17Z)); TG(16:1(9Z)/22:6(4Z,7Z,10Z,13Z,16Z,19Z)/22:5(7Z,10Z,13Z,16Z,19Z)); TG(16:1(9Z)/22:6(4Z,7Z,10Z,13Z,16Z,19Z)/22:6(4Z,7Z,10Z,13Z,16Z,19Z)); TG(16:1(9Z)/22:6(4Z,7Z,10Z,13Z,16Z,19Z)/O-18:0); TG(16:1(9Z)/O-18:0/16:1(9Z)); TG(16:1(9Z)/O-18:0/18:1(11Z)); TG(16:1(9Z)/O-18:0/18:1(9Z)); TG(16:1(9Z)/O-18:0/20:1(11Z)); TG(16:1(9Z)/O-18:0/20:3(5Z,8Z,11Z)); TG(16:1(9Z)/O-18:0/22:1(13Z)); TG(16:1(9Z)/O-18:0/24:1(15Z)); TG(16:1(9Z)/O-18:0/18:2(9Z,12Z)); TG(16:1(9Z)/O-18:0/18:3(6Z,9Z,12Z)); TG(16:1(9Z)/O-18:0/20:2n6); TG(16:1(9Z)/O-18:0/20:3n6); TG(16:1(9Z)/O-18:0/20:4(5Z,8Z,11Z,14Z)); TG(16:1(9Z)/O-18:0/22:2(13Z,16Z)); TG(16:1(9Z)/O-18:0/22:4(7Z,10Z,13Z,16Z)); TG(16:1(9Z)/O-18:0/22:5(4Z,7Z,10Z,13Z,16Z)); TG(16:1(9Z)/O-18:0/18:3(9Z,12Z,15Z)); TG(16:1(9Z)/O-18:0/18:4(6Z,9Z,12Z,15Z)); TG(16:1(9Z)/O-18:0/20:4(8Z,11Z,14Z,17Z)); TG(16:1(9Z)/O-18:0/20:5(5Z,8Z,11Z,14Z,17Z)); TG(16:1(9Z)/O-18:0/22:5(7Z,10Z,13Z,16Z,19Z)); TG(16:1(9Z)/O-18:0/22:6(4Z,7Z,10Z,13Z,16Z,19Z)); TG(18:1(11Z)/14:0/20:1(11Z)); TG(18:1(11Z)/14:0/20:3(5Z,8Z,11Z)); TG(18:1(11Z)/14:0/22:1(13Z)); TG(18:1(11Z)/14:0/24:1(15Z)); TG(18:1(11Z)/14:0/18:3(6Z,9Z,12Z)); TG(18:1(11Z)/14:0/20:2n6); TG(18:1(11Z)/14:0/20:3n6); TG(18:1(11Z)/14:0/20:4(5Z,8Z,11Z,14Z)); TG(18:1(11Z)/14:0/22:2(13Z,16Z)); TG(18:1(11Z)/14:0/22:4(7Z,10Z,13Z,16Z)); TG(18:1(11Z)/14:0/22:5(4Z,7Z,10Z,13Z,16Z)); TG(18:1(11Z)/14:0/18:3(9Z,12Z,15Z)); TG(18:1(11Z)/14:0/18:4(6Z,9Z,12Z,15Z)); TG(18:1(11Z)/14:0/20:4(8Z,11Z,14Z,17Z)); TG(18:1(11Z)/14:0/20:5(5Z,8Z,11Z,14Z,17Z)); TG(18:1(11Z)/14:0/22:5(7Z,10Z,13Z,16Z,19Z)); TG(18:1(11Z)/14:0/22:6(4Z,7Z,10Z,13Z,16Z,19Z)); TG(18:1(11Z)/14:0/O-18:0); TG(18:1(11Z)/15:0/18:1(11Z)); TG(18:1(11Z)/15:0/18:1(9Z)); TG(18:1(11Z)/15:0/20:1(11Z)); TG(18:1(11Z)/15:0/20:3(5Z,8Z,11Z)); TG(18:1(11Z)/15:0/22:1(13Z)); TG(18:1(11Z)/15:0/24:1(15Z)); TG(18:1(11Z)/15:0/18:2(9Z,12Z)); TG(18:1(11Z)/15:0/18:3(6Z,9Z,12Z)); TG(18:1(11Z)/15:0/20:2n6); TG(18:1(11Z)/15:0/20:3n6); TG(18:1(11Z)/15:0/20:4(5Z,8Z,11Z,14Z)); TG(18:1(11Z)/15:0/22:2(13Z,16Z)); TG(18:1(11Z)/15:0/22:4(7Z,10Z,13Z,16Z)); TG(18:1(11Z)/15:0/22:5(4Z,7Z,10Z,13Z,16Z)); TG(18:1(11Z)/15:0/18:3(9Z,12Z,15Z)); TG(18:1(11Z)/15:0/18:4(6Z,9Z,12Z,15Z)); TG(18:1(11Z)/15:0/20:4(8Z,11Z,14Z,17Z)); TG(18:1(11Z)/15:0/20:5(5Z,8Z,11Z,14Z,17Z)); TG(18:1(11Z)/15:0/22:5(7Z,10Z,13Z,16Z,19Z)); TG(18:1(11Z)/15:0/22:6(4Z,7Z,10Z,13Z,16Z,19Z)); TG(18:1(11Z)/15:0/O-18:0); TG(18:1(11Z)/16:0/20:1(11Z)); TG(18:1(11Z)/16:0/20:3(5Z,8Z,11Z)); TG(18:1(11Z)/16:0/22:1(13Z)); TG(18:1(11Z)/16:0/24:1(15Z)); TG(18:1(11Z)/16:0/18:3(6Z,9Z,12Z)); TG(18:1(11Z)/16:0/20:2n6); TG(18:1(11Z)/16:0/20:3n6); TG(18:1(11Z)/16:0/22:2(13Z,16Z)); TG(18:1(11Z)/16:0/22:4(7Z,10Z,13Z,16Z)); TG(18:1(11Z)/16:0/22:5(4Z,7Z,10Z,13Z,16Z)); TG(18:1(11Z)/16:0/18:4(6Z,9Z,12Z,15Z)); TG(18:1(11Z)/16:0/20:4(8Z,11Z,14Z,17Z)); TG(18:1(11Z)/16:0/20:5(5Z,8Z,11Z,14Z,17Z)); TG(18:1(11Z)/16:0/22:5(7Z,10Z,13Z,16Z,19Z)); TG(18:1(11Z)/16:0/22:6(4Z,7Z,10Z,13Z,16Z,19Z)); TG(18:1(11Z)/16:0/O-18:0); TG(18:1(11Z)/18:0/20:1(11Z)); TG(18:1(11Z)/18:0/20:3(5Z,8Z,11Z)); TG(18:1(11Z)/18:0/22:1(13Z)); TG(18:1(11Z)/18:0/24:1(15Z)); TG(18:1(11Z)/18:0/18:3(6Z,9Z,12Z)); TG(18:1(11Z)/18:0/20:2n6); TG(18:1(11Z)/18:0/20:3n6); TG(18:1(11Z)/18:0/20:4(5Z,8Z,11Z,14Z)); TG(18:1(11Z)/18:0/22:2(13Z,16Z)); TG(18:1(11Z)/18:0/22:4(7Z,10Z,13Z,16Z)); TG(18:1(11Z)/18:0/22:5(4Z,7Z,10Z,13Z,16Z)); TG(18:1(11Z)/18:0/18:3(9Z,12Z,15Z)); TG(18:1(11Z)/18:0/18:4(6Z,9Z,12Z,15Z)); TG(18:1(11Z)/18:0/20:4(8Z,11Z,14Z,17Z)); TG(18:1(11Z)/18:0/20:5(5Z,8Z,11Z,14Z,17Z)); TG(18:1(11Z)/18:0/22:5(7Z,10Z,13Z,16Z,19Z)); TG(18:1(11Z)/18:0/22:6(4Z,7Z,10Z,13Z,16Z,19Z)); TG(18:1(11Z)/18:0/O-18:0); TG(18:1(11Z)/20:0/18:1(11Z)); TG(18:1(11Z)/20:0/18:1(9Z)); TG(18:1(11Z)/20:0/20:1(11Z)); TG(18:1(11Z)/20:0/20:3(5Z,8Z,11Z)); TG(18:1(11Z)/20:0/22:1(13Z)); TG(18:1(11Z)/20:0/24:1(15Z)); TG(18:1(11Z)/20:0/18:2(9Z,12Z)); TG(18:1(11Z)/20:0/18:3(6Z,9Z,12Z)); TG(18:1(11Z)/20:0/20:2n6); TG(18:1(11Z)/20:0/20:3n6); TG(18:1(11Z)/20:0/20:4(5Z,8Z,11Z,14Z)); TG(18:1(11Z)/20:0/22:2(13Z,16Z)); TG(18:1(11Z)/20:0/22:4(7Z,10Z,13Z,16Z)); TG(18:1(11Z)/20:0/22:5(4Z,7Z,10Z,13Z,16Z)); TG(18:1(11Z)/20:0/18:3(9Z,12Z,15Z)); TG(18:1(11Z)/20:0/18:4(6Z,9Z,12Z,15Z)); TG(18:1(11Z)/20:0/20:4(8Z,11Z,14Z,17Z)); TG(18:1(11Z)/20:0/20:5(5Z,8Z,11Z,14Z,17Z)); TG(18:1(11Z)/20:0/22:5(7Z,10Z,13Z,16Z,19Z)); TG(18:1(11Z)/20:0/22:6(4Z,7Z,10Z,13Z,16Z,19Z)); TG(18:1(11Z)/20:0/O-18:0); TG(18:1(11Z)/22:0/18:1(11Z)); TG(18:1(11Z)/22:0/18:1(9Z)); TG(18:1(11Z)/22:0/20:1(11Z)); TG(18:1(11Z)/22:0/20:3(5Z,8Z,11Z)); TG(18:1(11Z)/22:0/22:1(13Z)); TG(18:1(11Z)/22:0/24:1(15Z)); TG(18:1(11Z)/22:0/18:2(9Z,12Z)); TG(18:1(11Z)/22:0/18:3(6Z,9Z,12Z)); TG(18:1(11Z)/22:0/20:2n6); TG(18:1(11Z)/22:0/20:3n6); TG(18:1(11Z)/22:0/20:4(5Z,8Z,11Z,14Z)); TG(18:1(11Z)/22:0/22:2(13Z,16Z)); TG(18:1(11Z)/22:0/22:4(7Z,10Z,13Z,16Z)); TG(18:1(11Z)/22:0/22:5(4Z,7Z,10Z,13Z,16Z)); TG(18:1(11Z)/22:0/18:3(9Z,12Z,15Z)); TG(18:1(11Z)/22:0/18:4(6Z,9Z,12Z,15Z)); TG(18:1(11Z)/22:0/20:4(8Z,11Z,14Z,17Z)); TG(18:1(11Z)/22:0/20:5(5Z,8Z,11Z,14Z,17Z)); TG(18:1(11Z)/22:0/22:5(7Z,10Z,13Z,16Z,19Z)); TG(18:1(11Z)/22:0/22:6(4Z,7Z,10Z,13Z,16Z,19Z)); TG(18:1(11Z)/22:0/O-18:0); TG(18:1(11Z)/24:0/18:1(11Z)); TG(18:1(11Z)/24:0/18:1(9Z)); TG(18:1(11Z)/24:0/20:1(11Z)); TG(18:1(11Z)/24:0/20:3(5Z,8Z,11Z)); TG(18:1(11Z)/24:0/22:1(13Z)); TG(18:1(11Z)/24:0/24:1(15Z)); TG(18:1(11Z)/24:0/18:2(9Z,12Z)); TG(18:1(11Z)/24:0/18:3(6Z,9Z,12Z)); TG(18:1(11Z)/24:0/20:2n6); TG(18:1(11Z)/24:0/20:3n6); TG(18:1(11Z)/24:0/20:4(5Z,8Z,11Z,14Z))